Histidine metabolism in Bacteroides vulgatus ERR2221273
Subsystem of AGORA2 Bacteroides vulgatus ERR2221273, a genome-scale metabolic model of Bacteroides vulgatus ERR2221273, version 2.01. It holds 15 reactions and 15 genes.

reaction | equation | compartment | EC | gene rule | PMID
ATPPRT: ATP phosphoribosyltransferase | ATP + 5-Phospho-alpha-D-ribose 1-diphosphate → Diphosphate + 1-(5-Phosphoribosyl)-ATP | cytosol | 2.4.2.17 | ERR2221273.contigs.RAST.CDS.3116 | -
PRATPP: phosphoribosyl-ATP pyrophosphatase | H2O + 1-(5-Phosphoribosyl)-ATP → H+ + Diphosphate + 1-(5-Phosphoribosyl)-AMP | cytosol | 3.6.1.31 | ERR2221273.contigs.RAST.CDS.1215 and ERR2221273.contigs.RAST.CDS.1215 | -
PRAMPC: phosphoribosyl-AMP cyclohydrolase | H2O + 1-(5-Phosphoribosyl)-AMP → 1-(5-Phosphoribosyl)-5-[(5-phosphoribosylamino)methylideneamino]imidazole-4-carboxamide | cytosol | 3.5.4.19 | ERR2221273.contigs.RAST.CDS.1215 and ERR2221273.contigs.RAST.CDS.1215 | -
PRMICI: 1-(5-phosphoribosyl)-5-[(5-phosphoribosylamino)methylideneamino)imidazole-4-carboxamide isomerase | 1-(5-Phosphoribosyl)-5-[(5-phosphoribosylamino)methylideneamino]imidazole-4-carboxamide ⇌ 5-[(5-phospho-1-deoxyribulos-1-ylamino)methylideneamino]-1-(5-phosphoribosyl)imidazole-4-carboxamide | cytosol | 5.3.1.16 | ERR2221273.contigs.RAST.CDS.1213 | -
IG3PS: Imidazole-glycerol-3-phosphate synthase | L-glutamine + 5-[(5-phospho-1-deoxyribulos-1-ylamino)methylideneamino]-1-(5-phosphoribosyl)imidazole-4-carboxamide → 5-Amino-1-(5-Phospho-D-ribosyl)imidazole-4-carboxamide + D-erythro-1-(Imidazol-4-yl)glycerol 3-phosphate + L-glutamate + H+ | cytosol | 2.4.2.- | ERR2221273.contigs.RAST.CDS.1212 and ERR2221273.contigs.RAST.CDS.1214 | -
IGPDH: imidazoleglycerol-phosphate dehydratase | D-erythro-1-(Imidazol-4-yl)glycerol 3-phosphate → H2O + 3-(Imidazol-4-yl)-2-oxopropyl phosphate | cytosol | 4.2.1.19 | ERR2221273.contigs.RAST.CDS.3119 | -
HSTPTr: Histidinol-phosphate aminotransferase (EC 2.6.1.9) | 2-Oxoglutarate + L-Histidinol phosphate ⇌ L-glutamate + 3-(Imidazol-4-yl)-2-oxopropyl phosphate | cytosol | 2.6.1.9 | ERR2221273.contigs.RAST.CDS.3118 and unknown gene | -
HISTP: histidinol-phosphatase | H2O + L-Histidinol phosphate → L-Histidinol + phosphate | cytosol | 3.1.3.15 | ERR2221273.contigs.RAST.CDS.1430 or ERR2221273.contigs.RAST.CDS.3119 | -
HISTDOX: L-histidinol:NAD+ oxidoreductase | L-Histidinol + NAD+ ⇌ H+ + L-Histidinal + NADH | cytosol | - | ERR2221273.contigs.RAST.CDS.3117 | -
HISTLOX: L-histidinal:NAD+ oxidoreductase | H2O + L-Histidinal + NAD+ → 2 H+ + L-histidine + NADH | cytosol | - | ERR2221273.contigs.RAST.CDS.3117 | -
HISD: Histidase | L-histidine → Ammonium + Urocanate | cytosol | 4.3.1.3 | ERR2221273.contigs.RAST.CDS.2065 | -
URCN: Urocanase | H2O + Urocanate → 4-Imidazolone-5-propanoate | cytosol | 4.2.1.49 | ERR2221273.contigs.RAST.CDS.2069 | -
IZPN: Imidazolonepropionase | 4-Imidazolone-5-propanoate + H2O → N-Formimidoyl-L-glutamate + H+ | cytosol | 3.5.2.7 | ERR2221273.contigs.RAST.CDS.2067 | -
IMACTD: Imidazole Acetaldeyde Dehydrogenase | H2O + imidazole-4-acetaldehyde + NAD+ → 2 H+ + imidazol-4-ylacetate + NADH | cytosol | 1.2.1.3 | ERR2221273.contigs.RAST.CDS.1108 | -
INHINDH: iad[c] amidohydrolase | H2O + Indole-3-acetamide → indole-3-acetate + Ammonium | cytosol | 3.5.1.4 | ERR2221273.contigs.RAST.CDS.3034 or ERR2221273.contigs.RAST.CDS.4873 | -